One subsystem of UTI89 (AuReMe/MeneVal), a genome-scale metabolic model of an organism or community that the file does not name: 5 reactions and 9 genes.

reaction | equation | compartment | EC | gene rule | PMID
carbamoyl-phosphate synthase | 2 ATP + hydrogencarbonate + L-glutamine + H2O -> L-glutamate + carbamoyl phosphate + 2 ADP + phosphate + 2 H+ | cytosol | - | (UTI89_C0037) or (UTI89_C0036) | -
of aspartatetranscarbamylase, catalytic subunit and aspartate-carbamoyltransferase | L-aspartate + carbamoyl phosphate <-> H+ + phosphate + N-carbamoyl-L-aspartate | cytosol | - | (UTI89_C3255) or (UTI89_C4851) or (UTI89_C4850) or (UTI89_C0037) | -
dihydroorotase | (S)-dihydroorotate + H2O <-> H+ + N-carbamoyl-L-aspartate | cytosol | - | UTI89_C1187 | -
orotate phosphoribosyltransferase | orotidine 5'-phosphate + diphosphate <-> 5-phospho-α-D-ribose 1-diphosphate + orotate | cytosol | - | UTI89_C4186 | -
orotidine-5'-phosphate decarboxylase | H+ + orotidine 5'-phosphate -> CO2 + UMP | cytosol | - | (UTI89_C1552) or (UTI89_C4796) | -

Subsystem: UMP biosynthesis I